# Arginine biosynthesis - Diaphorobacter sp. JS3050
KEGG pathway dij00220
Organism: Diaphorobacter sp. JS3050 (Prokaryotes > Bacteria > Betaproteobacteria > Diaphorobacter)
Genes are placed on KEGG's reference pathway by orthology. The organism may not use every step.
Only part of this genome's gene assignments is listed here.
Class: Metabolism > Amino acid metabolism

Ornithine biosynthesis, glutamate => ornithine (module M00028, complete in this genome)
(1) L-Glutamate => N-Acetyl-L-glutamate. Acetyl-CoA + L-Glutamate <=> CoA + N-Acetyl-L-glutamate (R00259, EC 2.3.1.1). Catalysed by glutamate N-acetyltransferase / amino-acid N-acetyltransferase: argJ (HND92_05155); amino-acid N-acetyltransferase: argA (HND92_08465).
(2) N-Acetyl-L-glutamate => N-Acetyl-L-glutamate 5-phosphate. ATP + N-Acetyl-L-glutamate <=> ADP + N-Acetyl-L-glutamate 5-phosphate (R02649, EC 2.7.2.8). Catalysed by acetylglutamate kinase: argB (HND92_04170).
(3) N-Acetyl-L-glutamate 5-phosphate => N-Acetyl-L-glutamate 5-semialdehyde. N-Acetyl-L-glutamate 5-semialdehyde + Orthophosphate + NADP+ <=> N-Acetyl-L-glutamate 5-phosphate + NADPH + H+ (R03443, EC 1.2.1.38). Catalysed by N-acetyl-gamma-glutamyl-phosphate reductase: argC (HND92_18405).
(4) N-Acetyl-L-glutamate 5-semialdehyde => N-Acetylornithine. Reaction R02283.
(5) N-Acetylornithine <=> L-Ornithine. N-Acetylornithine + L-Glutamate <=> L-Ornithine + N-Acetyl-L-glutamate (R02282, EC 2.3.1.35). Catalysed by glutamate N-acetyltransferase / amino-acid N-acetyltransferase: argJ.

Arginine biosynthesis, ornithine => arginine (module M00844, complete in this genome)
(1) Carbamoyl phosphate + L-Ornithine => L-Citrulline. Carbamoyl phosphate + L-Ornithine <=> Orthophosphate + L-Citrulline (R01398, EC 2.1.3.3). Catalysed by ornithine carbamoyltransferase: argF (HND92_13220).
(2) L-Citrulline + L-Aspartate => N-(L-Arginino)succinate. ATP + L-Citrulline + L-Aspartate <=> AMP + Diphosphate + N-(L-Arginino)succinate (R01954, EC 6.3.4.5). Catalysed by argininosuccinate synthase: argG (HND92_12140).
(3) N-(L-Arginino)succinate => L-Arginine + Fumarate. N-(L-Arginino)succinate <=> Fumarate + L-Arginine (R01086, EC 4.3.2.1). Catalysed by argininosuccinate lyase: argH (HND92_14625).

Ornithine-ammonia cycle (module M00978, partly present)
(1) Ammonia => L-Glutamine. ATP + L-Glutamate + Ammonia <=> ADP + Orthophosphate + L-Glutamine (R00253, EC 6.3.1.2). Catalysed by glutamine synthetase: glnA (HND92_06830).
(2) L-Glutamine => Carbamoyl phosphate. 2 ATP + L-Glutamine + HCO3- + H2O <=> 2 ADP + Orthophosphate + L-Glutamate + Carbamoyl phosphate (R00575, EC 6.3.5.5). Catalysed by carbamoyl-phosphate synthase large subunit: carB (HND92_08145); carbamoyl-phosphate synthase small subunit: carA (HND92_08135).
(3) Carbamoyl phosphate => L-Citrulline. Reaction R01398 (argF), as in step 1 of module M00844.
(4) L-Citrulline => N-(L-Arginino)succinate. Reaction R01954 (argG), as in step 2 of module M00844.
(5) N-(L-Arginino)succinate => L-Arginine. Reaction R01086 (argH), as in step 3 of module M00844.
(6) L-Arginine => CO2 + Ammonia. Reaction R13308.

Further reactions
  L-Arginine => L-Ornithine + Urea. L-Arginine + H2O <=> L-Ornithine + Urea (R00551, EC 3.5.3.1). Catalysed by arginase: rocF (HND92_01255).
  L-Glutamate <=> Ammonia. L-Glutamate + NADP+ + H2O <=> 2-Oxoglutarate + Ammonia + NADPH + H+ (R00248, EC 1.4.1.4). Catalysed by glutamate dehydrogenase (NADP+): gdhA (HND92_05780).
  L-Glutamine => Ammonia. L-Glutamine + H2O <=> L-Glutamate + Ammonia (R00256, EC 6.3.5.5). Catalysed by carbamoyl-phosphate synthase large subunit: carB; carbamoyl-phosphate synthase small subunit: carA.
  2-Oxoglutarate => L-Glutamate. L-Alanine + 2-Oxoglutarate <=> Pyruvate + L-Glutamate (R00258, EC 2.6.1.2). Catalysed by alanine-synthesizing transaminase: HND92_14100.

Modules complete in this genome
  Ornithine biosynthesis, glutamate => ornithine (M00028)
  Arginine biosynthesis, ornithine => arginine (M00844)
